Pyruvate metabolism in Saccharomyces cerevisiae S288C
Subsystem of The Consensus Genome-Scale Metabolic Model of Yeast (hongzhonglu/digital_cell_course), a genome-scale metabolic model of Saccharomyces cerevisiae S288C. It holds 8 reactions and 12 genes.

reaction | equation | compartment | EC | gene rule | PMID
r_0112: acetyl-CoA synthetase | acetate + ATP + CoA => acetyl-CoA + AMP + diphosphate | cytoplasm | 6.2.1.1 | ACS1 or ACS2 | 8910545
r_0175: aldehyde dehydrogenase (acetylaldehyde, NADP) | acetaldehyde + H2O + NADP(+) => acetate + 2 H+ + NADPH | mitochondrion | 1.2.1.5 | ALD5 or ALD4 | 15256563
r_0688: L-lactaldehyde:NADP+ 1-oxidoreductase | H+ + methylglyoxal + NADPH => (S)-lactaldehyde + NADP(+) | cytoplasm | 1.1.1.-, 1.1.1.21, 1.1.1.265, 1.1.1.283 | GRE3 or GRE2 | 12722185
r_0696: lactaldehyde dehydrogenase | (S)-lactaldehyde + H2O + NAD => (S)-lactate + 2 H+ + NADH | cytoplasm | - | GRE2 | 3908097
r_0697: lactoylglutathione lyase | glutathione + methylglyoxal => (R)-S-lactoylglutathione | cytoplasm | 4.4.1.5 | GLO1 | -
r_0719: malic enzyme (NADP) | (S)-malate + NADP(+) => CO2 + NADPH + pyruvate | mitochondrion | 1.1.1.38 | MAE1 | 9603875, 15491864, 22851014
r_0958: pyruvate carboxylase | ATP + bicarbonate + pyruvate => ADP + H+ + oxaloacetate + phosphate | cytoplasm | 6.4.1.1 | PYC2 or PYC1 | -
r_1838: homocitrate synthase | 2-oxoglutarate + acetyl-CoA + H2O => CoA + H+ + homocitrate | mitochondrion | 2.3.3.14 | LYS21 or LYS20 | -

Genes: ACS1, ACS2, ALD5, ALD4, GRE3, GRE2, GLO1, MAE1, PYC2, PYC1, LYS21, LYS20